Fatty acid metabolism in an organism or community that the file does not name
Subsystem of BOFsensitivity_Yl (jdtibochab/sensitivityAnalysis), a genome-scale metabolic model of an organism or community that the file does not name. It holds 46 reactions and 15 genes.

- acyl carrier protein + ATP + octadecenoate (18:1(9Z)) -> AMP + H+ + cis-octadec-9-enoyl-[acyl-carrier protein] ((9Z)-n-C18:1) + Diphosphate in the chloroplast. long-chain-fatty-acid-[acyl-carrier-protein] ligase (18:1(9Z)), encoded by genemark_Scaffold_2156-abinit-gene-0.5 and maker_Scaffold_1801-augustus-gene-0.22. KEGG R01406.
- acyl carrier protein + ATP + tetradecanoate (n-C14:0) -> AMP + H+ + Myristoyl-ACP (n-C14:0ACP) + Diphosphate in the chloroplast. long-chain-fatty-acid-[acyl-carrier-protein] ligase (14:0) (EC 6.2.1.20), encoded by genemark_Scaffold_2156-abinit-gene-0.5 and maker_Scaffold_1801-augustus-gene-0.22. KEGG R01406.
- acyl carrier protein + ATP + Hexadecanoate (n-C16:0) -> AMP + H+ + Palmitoyl-ACP (n-C16:0ACP) + Diphosphate in the chloroplast. long-chain-fatty-acid-[acyl-carrier-protein] ligase (16:0) (EC 6.2.1.20), encoded by genemark_Scaffold_2156-abinit-gene-0.5 and maker_Scaffold_1801-augustus-gene-0.22. KEGG R01406.
- acyl carrier protein + ATP + Hexadecenoate (16:1(9Z)) -> AMP + H+ + cis-hexadec-9-enoyl-[acyl-carrier protein] ((9Z)-n-C16:1) + Diphosphate in the chloroplast. long-chain-fatty-acid-[acyl-carrier-protein] ligase (16:1(9Z)), encoded by genemark_Scaffold_2156-abinit-gene-0.5 and maker_Scaffold_1801-augustus-gene-0.22. KEGG R01406.
- acyl carrier protein + ATP + octadecenoate (18:1(11Z)) -> AMP + H+ + cis-octadec-11-enoyl-[acyl-carrier protein] ((11Z)-n-C18:1) + Diphosphate in the chloroplast. long-chain-fatty-acid-[acyl-carrier-protein] ligase (18:1(11Z)), encoded by genemark_Scaffold_2156-abinit-gene-0.5 and maker_Scaffold_1801-augustus-gene-0.22. KEGG R01406.
- acyl carrier protein + ATP + octadecanoate (n-C18:0) -> AMP + H+ + Octadecanoyl-ACP (n-C18:0ACP) + Diphosphate in the chloroplast. long-chain-fatty-acid-[acyl-carrier-protein] ligase (18:0) (EC 6.2.1.20), encoded by genemark_Scaffold_2156-abinit-gene-0.5 and maker_Scaffold_1801-augustus-gene-0.22. KEGG R01406.
- Flavin adenine dinucleotide oxidized + Palmitoyl-CoA (n-C16:0CoA) -> Flavin adenine dinucleotide reduced + trans-Hexadec-2-enoyl-CoA in the peroxisome. Palmitoyl-CoA:oxygen 2-oxidoreductase (EC 1.3.3.6, 1.3.8.7, 1.3.8.8), encoded by (genemark_Scaffold_97-abinit-gene-0.20) or (maker_Scaffold_58-augustus-gene-0.54) or (maker_Scaffold_245-augustus-gene-0.27) or (genemark_Scaffold_1220-abinit-gene-0.13). KEGG R01279.
- H2O + trans-Hexadec-2-enoyl-CoA <-> (S)-3-Hydroxyhexadecanoyl-CoA in the peroxisome. (S)-3-Hydroxyhexadecanoyl-CoA hydro-lyase (EC 4.2.1.17, 4.2.1.74), encoded by (maker_Scaffold_1108-snap-gene-0.33) or (maker_Scaffold_1221-augustus-gene-0.36). KEGG R04738.
- (S)-3-Hydroxyhexadecanoyl-CoA + Nicotinamide adenine dinucleotide <-> 3-Oxohexadecanoyl-CoA + H+ + Nicotinamide adenine dinucleotide - reduced in the peroxisome. (S)-3-Hydroxyhexadecanoyl-CoA:NAD oxidoreductase (EC 1.1.1.211, 1.1.1.35), encoded by (maker_Scaffold_1108-snap-gene-0.33) or (maker_Scaffold_1221-augustus-gene-0.36). KEGG R04737.
- 3-Oxohexadecanoyl-CoA + Coenzyme A <-> Acetyl-CoA + Tetradecanoyl-CoA (n-C14:0CoA) in the peroxisome. myristoyl-CoA:acetylCoA C-myristoyltransferase, encoded by maker_Scaffold_53-snap-gene-0.110. KEGG R03991.
- Acetoacetyl-CoA + Coenzyme A <-> 2 Acetyl-CoA in the peroxisome. Acetyl-CoA:acetyl-CoA C-acetyltransferase, encoded by genemark_Scaffold_467-abinit-gene-0.7. KEGG R00238.
- 3-Oxohexanoyl-CoA + Coenzyme A <-> Acetyl-CoA + Butanoyl-CoA in the peroxisome. butanoyl-CoA:acetyl-CoA C-butanoyltransferase (EC 2.3.1.16, 2.3.1.9), encoded by maker_Scaffold_53-snap-gene-0.110. KEGG R01177.
- 3-Oxooctanoyl-CoA + Coenzyme A <-> Acetyl-CoA + Hexanoyl-CoA (n-C6:0CoA) in the peroxisome. Hexanoyl-CoA:acetyl-CoA C-acyltransferase (EC 2.3.1.9), encoded by maker_Scaffold_53-snap-gene-0.110. KEGG R04747.
- 3-Oxodecanoyl-CoA + Coenzyme A <-> Acetyl-CoA + Octanoyl-CoA (n-C8:0CoA) in the peroxisome. Octanoyl-CoA:acetyl-CoA C-acyltransferase, encoded by maker_Scaffold_53-snap-gene-0.110. KEGG R03778.
- 3-Oxododecanoyl-CoA + Coenzyme A <-> Acetyl-CoA + Decanoyl-CoA (n-C10:0CoA) in the peroxisome. Decanoyl-CoA:acetyl-CoA C-acyltransferase, encoded by maker_Scaffold_53-snap-gene-0.110. KEGG R04742.
- 3-Oxotetradecanoyl-CoA + Coenzyme A <-> Acetyl-CoA + Dodecanoyl-CoA (n-C12:0CoA) in the peroxisome. Lauroyl-CoA:acetyl-CoA C-acyltransferase, encoded by maker_Scaffold_53-snap-gene-0.110. KEGG R03858.
- Dodecanoyl-CoA (n-C12:0CoA) + Flavin adenine dinucleotide oxidized -> trans-Dodec-2-enoyl-CoA + Flavin adenine dinucleotide reduced in the peroxisome. Lauroyl-CoA:(acceptor) 2,3-oxidoreductase (EC 1.3.3.6, 1.3.8.7, 1.3.8.8), encoded by (genemark_Scaffold_97-abinit-gene-0.20) or (maker_Scaffold_58-augustus-gene-0.54) or (maker_Scaffold_245-augustus-gene-0.27) or (genemark_Scaffold_1220-abinit-gene-0.13). KEGG R03857.
- trans-Dodec-2-enoyl-CoA + H2O <-> (S)-3-Hydroxydodecanoyl-CoA in the peroxisome. (S)-3-Hydroxydodecanoyl-CoA hydro-lyase (EC 4.2.1.17, 4.2.1.74), encoded by (maker_Scaffold_1108-snap-gene-0.33) or (maker_Scaffold_1221-augustus-gene-0.36). KEGG R04170.
- (S)-3-Hydroxydodecanoyl-CoA + Nicotinamide adenine dinucleotide <-> 3-Oxododecanoyl-CoA + H+ + Nicotinamide adenine dinucleotide - reduced in the peroxisome. (S)-3-hydroxydodecanoyl-CoA:NAD oxidoreductase (EC 1.1.1.211, 1.1.1.35), encoded by (maker_Scaffold_1108-snap-gene-0.33) or (maker_Scaffold_1221-augustus-gene-0.36). KEGG R04741.
- Decanoyl-CoA (n-C10:0CoA) + Flavin adenine dinucleotide oxidized -> trans-Dec-2-enoyl-CoA + Flavin adenine dinucleotide reduced in the peroxisome. Decanoyl-CoA:(acceptor) 2,3-oxidoreductase (EC 1.3.99.3), encoded by (genemark_Scaffold_97-abinit-gene-0.20) or (maker_Scaffold_58-augustus-gene-0.54) or (maker_Scaffold_245-augustus-gene-0.27) or (genemark_Scaffold_1220-abinit-gene-0.13). KEGG R04754.
- trans-Dec-2-enoyl-CoA + H2O <-> (S)-3-Hydroxydecanoyl-CoA in the peroxisome. (S)-Hydroxydecanoyl-CoA hydro-lyase (EC 4.2.1.17, 4.2.1.74), encoded by (maker_Scaffold_1108-snap-gene-0.33) or (maker_Scaffold_1221-augustus-gene-0.36). KEGG R04744.
- (S)-3-Hydroxydecanoyl-CoA + Nicotinamide adenine dinucleotide <-> 3-Oxodecanoyl-CoA + H+ + Nicotinamide adenine dinucleotide - reduced in the peroxisome. (S)-hydroxydecanoyl-CoA:NAD oxidoreductase (EC 1.1.1.211, 1.1.1.35), encoded by (maker_Scaffold_1108-snap-gene-0.33) or (maker_Scaffold_1221-augustus-gene-0.36). KEGG R04743.
- Flavin adenine dinucleotide oxidized + Octanoyl-CoA (n-C8:0CoA) -> Flavin adenine dinucleotide reduced + trans-Oct-2-enoyl-CoA in the peroxisome. Octanoyl-CoA:oxygen 2-oxidoreductase (EC 1.3.3.6, 1.3.8.7, 1.3.8.8), encoded by (genemark_Scaffold_97-abinit-gene-0.20) or (maker_Scaffold_58-augustus-gene-0.54) or (maker_Scaffold_245-augustus-gene-0.27) or (genemark_Scaffold_1220-abinit-gene-0.13). KEGG R03777.
- H2O + trans-Oct-2-enoyl-CoA <-> (S)-3-Hydroxyoctanoyl-CoA in the peroxisome. (S)-Hydroxyoctanoyl-CoA hydro-lyase (EC 4.2.1.17, 4.2.1.74), encoded by (maker_Scaffold_1108-snap-gene-0.33) or (maker_Scaffold_1221-augustus-gene-0.36). KEGG R04746.
- (S)-3-Hydroxyoctanoyl-CoA + Nicotinamide adenine dinucleotide <-> 3-Oxooctanoyl-CoA + H+ + Nicotinamide adenine dinucleotide - reduced in the peroxisome. (S)-hydroxyoctanoyl-CoA:NAD oxidoreductase (EC 1.1.1.211, 1.1.1.35), encoded by (maker_Scaffold_1108-snap-gene-0.33) or (maker_Scaffold_1221-augustus-gene-0.36). KEGG R04745.
- Flavin adenine dinucleotide oxidized + Hexanoyl-CoA (n-C6:0CoA) -> Flavin adenine dinucleotide reduced + trans-Hex-2-enoyl-CoA in the peroxisome. Hexanoyl-CoA:(acceptor) 2,3-oxidoreductase (EC 1.3.99.3), encoded by (genemark_Scaffold_97-abinit-gene-0.20) or (maker_Scaffold_58-augustus-gene-0.54) or (maker_Scaffold_245-augustus-gene-0.27) or (genemark_Scaffold_1220-abinit-gene-0.13). KEGG R04751.
- H2O + trans-Hex-2-enoyl-CoA <-> (S)-3-Hydroxyhexanoyl-CoA in the peroxisome. (S)-Hydroxyhexanoyl-CoA hydro-lyase (EC 4.2.1.17, 4.2.1.74), encoded by (maker_Scaffold_1108-snap-gene-0.33) or (maker_Scaffold_1221-augustus-gene-0.36). KEGG R04749.
- (S)-3-Hydroxyhexanoyl-CoA + Nicotinamide adenine dinucleotide <-> 3-Oxohexanoyl-CoA + H+ + Nicotinamide adenine dinucleotide - reduced in the peroxisome. (S)-hydroxyhexanoyl-CoA:NAD oxidoreductase (EC 1.1.1.211, 1.1.1.35), encoded by (maker_Scaffold_1108-snap-gene-0.33) or (maker_Scaffold_1221-augustus-gene-0.36). KEGG R04748.
- Butanoyl-CoA + Flavin adenine dinucleotide oxidized -> Crotonoyl-CoA + Flavin adenine dinucleotide reduced in the peroxisome. Butanoyl-CoA:oxygen 2-oxidoreductase (EC 1.3.3.6, 1.3.8.1, 1.3.8.7), encoded by (genemark_Scaffold_97-abinit-gene-0.20) or (maker_Scaffold_58-augustus-gene-0.54) or (maker_Scaffold_245-augustus-gene-0.27) or (genemark_Scaffold_1220-abinit-gene-0.13). KEGG R01175.
- Crotonoyl-CoA + H2O <-> (S)-3-Hydroxybutanoyl-CoA in the peroxisome. (S)-3-Hydroxybutanoyl-CoA hydro-lyase (EC 4.2.1.150, 4.2.1.17, 4.2.1.55), encoded by (maker_Scaffold_1108-snap-gene-0.33) or (maker_Scaffold_1221-augustus-gene-0.36). KEGG R03026.
- (S)-3-Hydroxybutanoyl-CoA + Nicotinamide adenine dinucleotide <-> Acetoacetyl-CoA + H+ + Nicotinamide adenine dinucleotide - reduced in the peroxisome. (S)-3-Hydroxybutanoyl-CoA:NAD oxidoreductase (EC 1.1.1.35), encoded by (maker_Scaffold_1108-snap-gene-0.33) or (maker_Scaffold_1221-augustus-gene-0.36). KEGG R01975.
- Flavin adenine dinucleotide oxidized + Tetradecanoyl-CoA (n-C14:0CoA) -> Flavin adenine dinucleotide reduced + trans-Tetradec-2-enoyl-CoA in the peroxisome. Tetradecanoyl-CoA:(acceptor) 2,3-oxidoreductase (EC 1.3.3.6, 1.3.8.7, 1.3.8.8), encoded by (genemark_Scaffold_97-abinit-gene-0.20) or (maker_Scaffold_58-augustus-gene-0.54) or (maker_Scaffold_245-augustus-gene-0.27) or (genemark_Scaffold_1220-abinit-gene-0.13). KEGG R03990.
- H2O + trans-Tetradec-2-enoyl-CoA <-> (S)-3-Hydroxytetradecanoyl-CoA in the peroxisome. (S)-3-Hydroxytetradecanoyl-CoA hydro-lyase (EC 4.2.1.17, 4.2.1.74), encoded by (maker_Scaffold_1108-snap-gene-0.33) or (maker_Scaffold_1221-augustus-gene-0.36). KEGG R04740.
- (S)-3-Hydroxytetradecanoyl-CoA + Nicotinamide adenine dinucleotide <-> 3-Oxotetradecanoyl-CoA + H+ + Nicotinamide adenine dinucleotide - reduced in the peroxisome. (S)-3-Hydroxytetradecanoyl-CoA:NAD oxidoreductase (EC 1.1.1.211, 1.1.1.35), encoded by (maker_Scaffold_1108-snap-gene-0.33) or (maker_Scaffold_1221-augustus-gene-0.36). KEGG R04739.
- ATP + coniferonic acid (18:4(5Z,9Z,12Z,15Z)) + Coenzyme A -> AMP + coniferonyl-coa + H+ + Diphosphate in the cytosol. Coniferonic acid:CoA ligase (AMP-forming), encoded by (augustus_masked_Scaffold_1561-abinit-gene-0.1) or (maker_Scaffold_1111-augustus-gene-0.38) or (maker_Scaffold_255-augustus-gene-0.122). KEGG R00390.
- ATP + Coenzyme A + Hexadecanoate (n-C16:0) -> AMP + Palmitoyl-CoA (n-C16:0CoA) + Diphosphate in the cytosol. Palmitate:CoA ligase (AMP-forming) (EC 6.2.1.3), encoded by (augustus_masked_Scaffold_1561-abinit-gene-0.1) or (maker_Scaffold_1111-augustus-gene-0.38) or (maker_Scaffold_255-augustus-gene-0.122). KEGG R01280.
- ATP + Coenzyme A + linoleic acid (all cis C18:2) n-6 -> AMP + linoleic coenzyme A + Diphosphate in the cytosol. Linoleic acid:CoA ligase (AMP-forming), encoded by (augustus_masked_Scaffold_1561-abinit-gene-0.1) or (maker_Scaffold_1111-augustus-gene-0.38) or (maker_Scaffold_255-augustus-gene-0.122). KEGG R00390.
- ATP + Coenzyme A + alpha-Linolenic acid, C18:3, n-3 -> AMP + alpha-Linolenoyl-CoA + Diphosphate in the cytosol. alpha-Linolenic acid:CoA ligase (AMP-forming), encoded by (augustus_masked_Scaffold_1561-abinit-gene-0.1) or (maker_Scaffold_1111-augustus-gene-0.38) or (maker_Scaffold_255-augustus-gene-0.122). KEGG R00390.
- ATP + Coenzyme A + gamma-linolenic acid -> AMP + gamma-linolenoyl-CoA + Diphosphate in the cytosol. gamma-Linolenic acid:CoA ligase (AMP-forming), encoded by (augustus_masked_Scaffold_1561-abinit-gene-0.1) or (maker_Scaffold_1111-augustus-gene-0.38) or (maker_Scaffold_255-augustus-gene-0.122). KEGG R00390.
- ATP + Coenzyme A + pinolenic acid (18:3(5Z,9Z,12Z)) -> AMP + pinolenyl-coa + Diphosphate in the cytosol. Pinolenic acid:CoA ligase (AMP-forming), encoded by (augustus_masked_Scaffold_1561-abinit-gene-0.1) or (maker_Scaffold_1111-augustus-gene-0.38) or (maker_Scaffold_255-augustus-gene-0.122). KEGG R00390.
- Oxidized flavoprotein (cytochrome P-450) + H+ + Nicotinamide adenine dinucleotide phosphate - reduced <-> Reduced flavoprotein (cytochrome P-450) + Nicotinamide adenine dinucleotide phosphate in the chloroplast. cytochrome P-450 reductase, chloroplast (EC 1.6.2.4), encoded by genemark_Scaffold_763-abinit-gene-0.11. KEGG R08551.
- Reduced flavoprotein (cytochrome P-450) + Dodecanoate (n-C12:0) + O2 -> Oxidized flavoprotein (cytochrome P-450) + H2O + omega hydroxy dodecanoate (n-C12:0) in the chloroplast. fatty acid omega-hydroxylase (12:0), encoded by maker_Scaffold_875-augustus-gene-0.215. KEGG R01348.
- Reduced flavoprotein (cytochrome P-450) + O2 + tetradecanoate (n-C14:0) -> Oxidized flavoprotein (cytochrome P-450) + H2O + omega hydroxy tetradecanoate (n-C14:0) in the chloroplast. fatty acid omega-hydroxylase (14:0), encoded by maker_Scaffold_875-augustus-gene-0.215. KEGG R01348.
- Reduced flavoprotein (cytochrome P-450) + Hexadecanoate (n-C16:0) + O2 -> Oxidized flavoprotein (cytochrome P-450) + H2O + omega hydroxy hexadecanoate (n-C16:0) in the chloroplast. fatty acid omega-hydroxylase (16:0), encoded by maker_Scaffold_875-augustus-gene-0.215. KEGG R01348.
- Reduced flavoprotein (cytochrome P-450) + O2 + octadecenoate (18:1(9Z)) -> Oxidized flavoprotein (cytochrome P-450) + H2O + omega hydroxy octadecenoate (18:1(9Z)) in the chloroplast. fatty acid omega-hydroxylase (18:1(9Z)), encoded by maker_Scaffold_875-augustus-gene-0.215. KEGG R01348.
- Reduced flavoprotein (cytochrome P-450) + linoleic acid (all cis C18:2) n-6 + O2 -> Oxidized flavoprotein (cytochrome P-450) + H2O + omega hydroxy linoleate (18:2(9Z,12Z)) in the chloroplast. fatty acid omega-hydroxylase (18:2(9Z,12Z)), encoded by maker_Scaffold_875-augustus-gene-0.215. KEGG R01348.